One subsystem of AGORA2 Fusobacterium periodonticum 1 1 41FAA, a genome-scale metabolic model of Fusobacterium periodonticum 1 1 41FAA, version 2.01: 5 reactions and 5 genes.

1. Histidase, EC 4.3.1.3
   L-histidine => Ammonium + Urocanate  (cytosol)
   Genes: 469621.3.peg.860

2. Urocanase, EC 4.2.1.49
   H2O + Urocanate => 4-Imidazolone-5-propanoate  (cytosol)
   Genes: 469621.3.peg.859

3. Imidazolonepropionase, EC 3.5.2.7
   4-Imidazolone-5-propanoate + H2O => N-Formimidoyl-L-glutamate + H+  (cytosol)
   Genes: 469621.3.peg.458

4. formimidoylglutamase, EC 3.5.3.8
   N-Formimidoyl-L-glutamate + H2O + H+ => Formamide + L-glutamate  (cytosol)
   Genes: 469621.3.peg.1688

5. histidinol-phosphatase, EC 3.1.3.15
   H2O + L-Histidinol phosphate => L-Histidinol + phosphate  (cytosol)
   Genes: 469621.3.peg.1291

Genes: 469621.3.peg.1688, 469621.3.peg.860, 469621.3.peg.1291, 469621.3.peg.458, 469621.3.peg.859

Subsystem: Histidine metabolism